One subsystem of 490.6 (emmamglass/PATHGENN), a genome-scale metabolic model of Neisseria sicca: 20 reactions and 25 genes.
The model file names no subsystems; reactions are grouped by the subsystem or pathway that their identifiers have in BiGG, VMH, KEGG or MetaCyc, so a group may be only a fragment of its pathway.
Identifiers like nsi:A6J88_06040 are KEGG genes, often of other species, which seem to stand in for this genome's matching genes.

1. D-Glycero-Alpha-D-Manno-Heptose 1,7-Bisphosphate 7-Phosphohydrolase, EC 3.1.3.83
   (5R)-5-[(1R)-1-hydroxy-2-(phosphonatooxy)ethyl]-1-O-phosphonato-alpha-D-lyxopyranose + H2O ⇌ 1-O-phosphonato-D-glycero-alpha-D-manno-heptopyranose + Phosphate  (cytosol)
   Genes: nsi:A6J88_06040

2. Udp-2,3-Diacylglucosamine Pyrophosphatase, EC 3.6.1.54
   H2O + UDP-2,3-bis(3-hydroxytetradecanoyl)glucosamine → Lipid X + 2 H+ + UMP  (cytosol)
   Genes: nsi:A6J88_01020

3. Udp-2,3-Bis(3-Hydroxytetradecanoyl)Glucosamine:2,3-Bis-(3-Hydroxytetradecanoyl)-Alpha-D-Glucosaminyl-1-Phosphate 2,3-Bis(3-Hydroxytetradecanoyl)-Glucosaminyltransferase, EC 2.4.1.182
   UDP-2,3-bis(3-hydroxytetradecanoyl)glucosamine + Lipid X ⇌ Lipid A disaccharide + UDP  (cytosol)
   Genes: nsi:A6J88_02185

4. Lipid-A 4'-Kinase, EC 2.7.1.130
   Lipid A disaccharide + ATP ⇌ Lipid IV(A) + ADP + H+  (cytosol)
   Genes: paeu:BN889_03330 or nsi:A6J88_07790 or vei:Veis_4893

5. Cmp-3-Deoxy-D-Manno-Oct-2-Ulosonate:Lipid Iva 3-Deoxy-D-Manno-Oct-2-Ulosonate Transferase, EC 2.4.99.12
   CMP-KDO + Lipid IV(A) ⇌ KDO-lipid IV(A) + CMP + H+  (cytosol)
   Genes: hor:Hore_18890 or hhl:Halha_2401 or nsi:A6J88_05695

6. Cmp-3-Deoxy-D-Manno-Oct-2-Ulosonate:(Kdo)-Lipid Iva 3-Deoxy-D-Manno-Oct-2-Ulosonate Transferase, EC 2.4.99.13
   KDO-lipid IV(A) + CMP-KDO ⇌ kdo2-lipid iva + CMP + H+  (cytosol)
   Genes: hor:Hore_18890 or hhl:Halha_2401 or nsi:A6J88_05695

7. LAUROYLACYLTRAN-RXN, EC 2.3.1.-, 2.3.1.241
   kdo2-lipid iva + Dodecanoyl-ACP ⇌ Lauroyl-KDO2-lipid IV(A) + ACP  (cytosol)
   Genes: nsi:A6J88_05005 or nsi:A6J88_05945

8. Endotoxin Synthesis (myristoyl transferase), EC 2.3.1.-
   kdo2-lipid a + ACP ⇌ Lauroyl-KDO2-lipid IV(A) + Myristoyl-ACP  (cytosol)
   Genes: btrh:F543_17070

9. (R)-3-Hydroxytetradecanoly-[Acyl-Carrier-Protein]:Udp-N-Acetyl-Glucosamine 3-O-(3-Hydroxytetradecanoyl)Transferase, EC 2.3.1.129
   UDP-N-acetylglucosamine + H+ + HMA ⇌ UDP-3-O-(beta-hydroxymyristoyl)-N-acetylglucosamine + ACP  (cytosol)
   Genes: nsi:A6J88_02620 or parr:EOJ32_10105

10. LpxC deacetylase, EC 3.5.1.108
   H2O + UDP-3-O-(beta-hydroxymyristoyl)-N-acetylglucosamine ⇌ Acetate + UDP-3-O-(beta-hydroxymyristoyl)-D-glucosamine  (cytosol)
   Genes: nsi:A6J88_03150 or bhp:BHAMNSH16_10135

11. (3R)-3-Hydroxymyristoyl-[Acyl-Carrier Protein]:Udp-3-O-[(3R)-3-Hydroxymyristoyl]-Alpha-D-Glucosamine N-Acetyltransferase, EC 2.3.1.191
   UDP-2,3-bis(3-hydroxytetradecanoyl)glucosamine + ACP ⇌ UDP-3-O-(beta-hydroxymyristoyl)-D-glucosamine + HMA  (cytosol)
   Genes: nsi:A6J88_02630

12. 2-Dehydro-3-deoxy-D-octonate-8-phosphate, EC 2.5.1.55, 4.1.2.16
   H2O + Phosphoenolpyruvate + D-Arabinose5-phosphate → Phosphate + 3-Deoxy-D-manno-octulosonate8-phosphate  (cytosol)
   Genes: nsi:A6J88_00580

13. 3-Deoxy-Manno-Octulosonate-8-Phosphatase, EC 3.1.3.45
   3-Deoxy-D-manno-octulosonate8-phosphate + H2O → Phosphate + KDO  (cytosol)
   Genes: nsi:A6J88_01635

14. CTP:3-deoxy-D-manno-octulosonate cytidylyltransferase, EC 2.7.7.38
   KDO + CTP → CMP-KDO + PPi + H+  (cytosol)
   Genes: nsi:A6J88_07805 or lyj:FKV23_08795

15. sedoheptulose 7-phosphate isomerase, EC 5.3.1.28
   Sedoheptulose7-phosphate ⇌ D-Glycero-D-manno-heptose7-phosphate  (cytosol)
   Genes: nsi:A6J88_02555

16. D-glycero-D-manno-heptose 7-phosphate kinase, EC 2.7.1.167
   ATP + D-Glycero-D-manno-heptose7-phosphate ⇌ ADP + H+ + D-Glycero-D-manno-heptose1-7-bisphosphate  (cytosol)
   Genes: nsi:A6J88_07825

17. D-Glycero-Beta-D-Manno-Heptose 1,7-Bisphosphate 7-Phosphohydrolase, EC 3.1.3.82
   D-Glycero-D-manno-heptose1-7-bisphosphate + H2O ⇌ D-Glycero-D-manno-heptose1-phosphate + Phosphate  (cytosol)
   Genes: nsi:A6J88_06040

18. D-glycero-D-manno-hepose 1-phosphate adenyltransferase, EC 2.7.7.70
   ATP + D-Glycero-D-manno-heptose1-phosphate → ADP-D-glycero-D-manno-heptose + PPi  (cytosol)
   Genes: nsi:A6J88_05040

19. ADP-D-glycero-D-manno-heptose 6-epimerase, EC 5.1.3.20
   ADP-D-glycero-D-manno-heptose ⇌ ADP-L-glycero-D-manno-heptose  (cytosol)
   Genes: nsi:A6J88_07830

20. D-glycero-alpha-D-manno-heptose 7-phosphate aldose-ketose-isomerase, EC 5.3.1.28
   Sedoheptulose7-phosphate ⇌ (5R)-5-[(1R)-1-hydroxy-2-(phosphonatooxy)ethyl]-alpha-D-lyxopyranose  (cytosol)
   Genes: nsi:A6J88_02555

Subsystem: Lipopolysaccharide biosynthesis